Aminosugar metabolism in Eubacterium rectale M104 1
Subsystem of AGORA2 Eubacterium rectale M104 1, a genome-scale metabolic model of Eubacterium rectale M104 1, version 2.01. It holds 10 reactions and 10 genes.

1. N-Acetylglucosamine-6-Phosphate Deacetylase (AGDC), EC 3.5.1.25
   N-acetyl-D-glucosamine 6-phosphate(2-) + Water -> Acetate + D-Glucosamine 6-phosphate  (cytosol)
   Genes: 657317.3.peg.1724

2. Glucosamine-6-Phosphate Deaminase (G6PDA), EC 3.5.99.6
   D-Glucosamine 6-phosphate + Water -> D-Fructose 6-phosphate + Ammonium  (cytosol)
   Genes: 657317.3.peg.1725

3. Glutamine-Fructose-6-Phosphate Transaminase (GF6PTA), EC 2.6.1.16
   D-Fructose 6-phosphate + L-glutamine -> D-Glucosamine 6-phosphate + L-glutamate  (cytosol)
   Genes: 657317.3.1011.peg or 657317.3.2980.peg

4. Hexosaminidase (AHEXASE3), EC 3.2.1.52
   N,N-diacetylchitobiose + Water <-> 2 N-acetyl-D-glucosamine  (cytosol)
   Genes: 657317.3.peg.1569

5. UDP-N-Acetylglucosamine Diphosphorylase (UAGDP), EC 2.7.7.23
   N-Acetyl-D-glucosamine 1-phosphate + proton + UTP -> Diphosphate + UDP-N-acetyl-alpha-D-glucosamine(2-)  (cytosol)
   Genes: 657317.3.439_4_5.peg

6. UDP-N-acetylglucosamine 2-epimerase (UAG2E), EC 5.1.3.14
   UDP-N-acetyl-alpha-D-glucosamine(2-) <-> UDP-N-acetyl-D-mannosamine  (cytosol)

7. beta-1,4-N-acetylmannosaminyltransferase (UACMAMAT), EC 2.4.1.187
   UDP-N-acetyl-D-mannosamine + Undecaprenyl diphospho N-acetyl-glucosamine <-> N-Acetyl-beta-D-mannosaminyl-1,4-N-acetyl-D- glucosaminyldiphosphoundecaprenol + proton + UDP  (cytosol)
   Genes: 657317.3.peg.3005

8. UDP-N-Acetylglucosamine 4-Epimerase (UAG4E), EC 5.1.3.7
   UDP-N-acetyl-alpha-D-glucosamine(2-) <-> UDP-N-acetyl-D-galactosamine(2-)  (cytosol)
   Genes: 657317.3.peg.240

9. UDP-N-acetylglucosamine 1-carboxyvinyltransferase (EC 2.5.1.7) (UAGCVT_r)
   Phosphoenolpyruvate + UDP-N-acetyl-alpha-D-glucosamine(2-) <-> hydrogenphosphate + UDP-N-acetyl-3-O-(1-carboxyvinyl)-D-glucosamine  (cytosol)
   Genes: 657317.3.peg.3209

10. UDPgalactopyranose mutase (UDPGALM), EC 5.4.99.9
   UDP-D-galactose(2-) -> UDP-D-galacto-1,4-furanose  (cytosol)
   Genes: 657317.3.peg.1561

Genes: 657317.3.peg.1724, 657317.3.peg.1569, 657317.3.peg.1725, 657317.3.1011.peg, 657317.3.2980.peg, 657317.3.peg.3005, 657317.3.peg.240, 657317.3.peg.3209, 657317.3.439_4_5.peg, 657317.3.peg.1561